Organism: Saccharomyces cerevisiae
Category: Metabolic

Summary
The biosynthesis of cardiolipin (CL) begins in the endoplasmic reticulum. Glycerone phosphate interacts with an NADPH resulting in the release of NADP and glycerol 3-phosphate. Glycerol 3-phosphate reacts with glycerol-3-phosphate O-acyltransferase resulting in the release of 1-acyl-sn-glycerol 3-phosphate (lysophosphatidic acid or LysoPA). The resulting compound reacts with an acyl-CoA via lysophosphatidate acyltransferase, resulting in the release of a phosphatidic acid (PA or 1,2-diacyl-sn-glycerol 3-phosphate). Phosphatidic acid is transported to the mitochondrial outer membrane. Once in, it gets transported into the mitochondrial inner membrane. The phosphatidic acid reacts with cytidine triphosphate through a phosphatidate cytidyltransferase resulting in the release of a CDP-diacylglycerol (CDP-DG). The resulting compound reacts with a glycerol 3-phosphate through a CDP-diacylglycerol-glycerol-3-phosphate 3-phosphatidyltransferase resulting in the release of cytidine monophosphate and phosphatidylglycerophosphate (PGP). PGP reacts with phosphatidylglycerophosphatase GEP4 resulting in the release of phosphatidylglycerol (PG). PG reacts with a CDP-DG through a cardiolipin synthase resulting in the release of CL and cytidine monophosphate. Cardiolipin remodelling begins with the removal of an acyl chain to form 1-monolysocardiolipin (1-MLCL) via the lipase Cld1p. This is followed by the enzyme Taz1p transferring an acyl chain from a phospholipid (e.g. phosphatidylcholine) to reform cardiolipin.

Proteins
Glycerol-3-phosphate O-acyltransferase 2 (GPT2, P36148); Glycerol-3-phosphate O-acyltransferase 1 (SCT1, P32784); acyl-CoA:lyso-phospholipid acyltransferase (ALE1, Q08548); Probable 1-acyl-sn-glycerol-3-phosphate acyltransferase (SLC1, P33333); Lipase 4 (TGL4, P36165); Lysophosphatidic acid:oleoyl-CoA acyltransferase 1 (LOA1, Q06508); Lipase 5 (TGL5, Q12043); CDP-diacylglycerol--glycerol-3-phosphate 3-phosphatidyltransferase (PGS1, P25578); Phosphatidate cytidylyltransferase, mitochondrial (TAM41, P53230); Phosphatidylglycerophosphatase GEP4, mitochondrial (GEP4, P38812); Protein UPS1, mitochondrial (UPS1, Q05776); Mitochondrial distribution and morphology protein 34 (MDM34, P53083); Phosphatidate cytidylyltransferase (CDS1, P38221); Mitochondrial distribution and morphology protein 35 (MDM35, O60200); Maintenance of mitochondrial morphology protein 1 (MMM1, P41800); Mitochondrial distribution and morphology protein 10 (MDM10, P18409); Mitochondrial distribution and morphology protein 12 (MDM12, Q92328); Cardiolipin synthase (CMP-forming) (CRD1, Q07560); lipase Cldp1 (CENPK1137D_3078, N1P9W4); transacylase Taz1p (CENPK1137D_1833, N1NWI7)

Metabolites
(2E)-Hexadecenoyl-CoA; 1-MLCL(0:0/15:0/15:1(9Z)/16:1(9Z)); 1-palmitoylglycerol 3-phosphate; 2-MLCL(15:0/15:1(9Z)/16:1(9Z)/0:0); CDP-DG(15:0/15:1(9Z)); CDP-DG(16:1(9Z)/24:1(9Z)); CL(15:0/15:1(9Z)/16:1(9Z)/24:1(9Z)); Coenzyme A; Cytidine monophosphate; Cytidine triphosphate; Glycerol 3-phosphate; Glycerone phosphate; Hydrogen Ion; NADP; NADPH; PA(15:0/15:1(9Z)); PG(15:0/15:1(9Z)); PGP(15:0/15:1(9Z)); Palmityl-CoA; Phosphate; Pyrophosphate; Water

Reactions
1. Hydrogen Ion + Glycerone phosphate + NADPH => NADP + Glycerol 3-phosphate
2. (2E)-Hexadecenoyl-CoA + Glycerol 3-phosphate => Coenzyme A + 1-palmitoylglycerol 3-phosphate; catalysed by Glycerol-3-phosphate O-acyltransferase (GPT2, SCT1)
3. Palmityl-CoA + 1-palmitoylglycerol 3-phosphate => Coenzyme A + PA(15:0/15:1(9Z)); catalysed by oleoyl-CoA: lysophosphatidate acyltransferase (LOA1, ALE1, TGL4, SLC1, TGL5)
4. Transport: PA(15:0/15:1(9Z)) [Mitochondrial Outer Membrane] => PA(15:0/15:1(9Z)) [Inner Membrane]; transporter: Ups1/Mdm35p heterodimer (UPS1, MDM35)
5. Transport: PA(15:0/15:1(9Z)) [Endoplasmic Reticulum] => PA(15:0/15:1(9Z)) [Mitochondrial Outer Membrane]; transporter: ERMES COMPLEX (MMM1, MDM12, MDM10, MDM34)
6. PA(15:0/15:1(9Z)) + Cytidine triphosphate + Hydrogen Ion => CDP-DG(15:0/15:1(9Z)) + Pyrophosphate; catalysed by Phosphatidate cytidylyltransferase (CDS1, TAM41); EC 2.7.7.41
7. CDP-DG(15:0/15:1(9Z)) + Glycerol 3-phosphate => PGP(15:0/15:1(9Z)) + Cytidine monophosphate + Hydrogen Ion; catalysed by CDP-diacylglycerol--glycerol-3-phosphate 3-phosphatidyltransferase (PGS1); EC 2.7.8.5
8. PGP(15:0/15:1(9Z)) + Water => PG(15:0/15:1(9Z)) + Phosphate; catalysed by Phosphatidylglycerophosphatase GEP4, mitochondrial (GEP4); EC 3.1.3.27
9. PG(15:0/15:1(9Z)) + CDP-DG(16:1(9Z)/24:1(9Z)) => Cytidine monophosphate + CL(15:0/15:1(9Z)/16:1(9Z)/24:1(9Z)) + Hydrogen Ion; catalysed by Cardiolipin synthase (CMP-forming) (CRD1); EC 2.7.8.41
10. CL(15:0/15:1(9Z)/16:1(9Z)/24:1(9Z)) => CL(15:0/15:1(9Z)/16:1(9Z)/24:1(9Z)) (the change is not specified)
11. CL(15:0/15:1(9Z)/16:1(9Z)/24:1(9Z)) => 1-MLCL(0:0/15:0/15:1(9Z)/16:1(9Z)); catalysed by lipase Cldp1 (CENPK1137D_3078)
12. 1-MLCL(0:0/15:0/15:1(9Z)/16:1(9Z)) => 2-MLCL(15:0/15:1(9Z)/16:1(9Z)/0:0)
13. 2-MLCL(15:0/15:1(9Z)/16:1(9Z)/0:0) => 2-MLCL(15:0/15:1(9Z)/16:1(9Z)/0:0) (the change is not specified)
14. 2-MLCL(15:0/15:1(9Z)/16:1(9Z)/0:0) => CL(15:0/15:1(9Z)/16:1(9Z)/24:1(9Z)); catalysed by transacylase Taz1p (CENPK1137D_1833)

Pathway: Cardiolipin Biosynthesis CL(15:0/15:1(9Z)/16:1(9Z)/24:1(9Z)) (SMP0010825, PW011683)